De Novo Triacylglycerol Biosynthesis TG(15:0/18:4(6Z,9Z,12Z,15Z)/22:2(13Z,16Z)) (SMP0017501, PW018376)

Organism: Homo sapiens
Category: Metabolic

Summary:
A triglyceride (TG, triacylglycerol, TAG, or triacylglyceride) is an ester derived from glycerol and three fatty acids. Triglycerides are the main constituents of body fat in humans and other animals, as well as vegetable fat. They are also present in the blood to enable the bidirectional transference of adipose fat and blood glucose from the liver, and are a major component of human skin oils. (Wikipedia) De novo biosynthesis of triglycerides is also known as the phosphatidic acid pathway, and it is mainly associated with the liver and adipose tissue. All membrane-localized enzymes are coloured dark green in the image. First, dihydroxyacetone phosphate (or glycerone phosphate) from glycolysis is used by the cytosolic enzyme glycerol-3-phosphate dehydrogenase [NAD(+)] to synthesize sn-glycerol 3-phosphate. Second, the mitochondrial outer membrane enzyme glycerol-3-phosphate acyltransferase esterifies an acyl-group to the sn-1 position of sn-glycerol 3-phosphate to form 1-acyl-sn-glycerol 3-phosphate (lysophosphatidic acid or LPA). The next three steps are localized to the endoplasmic reticulum membrane. The enzyme 1-acyl-sn-glycerol-3-phosphate acyltransferase converts LPA into phosphatidic acid (1,2-diacyl-sn-glycerol 3-phosphate) by esterifying an acyl-group to the sn-2 position of the glycerol backbone. Next, magnesium-dependent phosphatidate phosphatase catalyzes the conversion of phosphatidic acid into diacylglycerol. Last, the enzyme diacylglycerol O-acyltransferase synthesizes triacylglycerol from diacylglycerol and a fatty acyl-CoA.

Reactions:
1. NADH + Dihydroxyacetone phosphate + Hydrogen Ion => NAD + Glycerol 3-phosphate; enzyme: Glycerol-3-phosphate dehydrogenase [NAD(+)], cytoplasmic (GPD1)
2. Pentadecanoyl-CoA + Glycerol 3-phosphate => Coenzyme A + LPA(15:0/0:0); enzyme: Glycerol-3-phosphate acyltransferase 1, mitochondrial (GPAM)
3. LPA(15:0/0:0) + Stearidonoyl-CoA => Coenzyme A + PA(15:0/18:4(6Z,9Z,12Z,15Z)); enzyme: 1-acyl-sn-glycerol-3-phosphate acyltransferase alpha (AGPAT1)
4. Water + PA(15:0/18:4(6Z,9Z,12Z,15Z)) => DG(15:0/18:4(6Z,9Z,12Z,15Z)/0:0) + Phosphate; enzyme: Phosphatidate phosphatase LPIN1 (LPIN1)
5. DG(15:0/18:4(6Z,9Z,12Z,15Z)/0:0) + Docosadienoyl-CoA => Coenzyme A + TG(15:0/18:4(6Z,9Z,12Z,15Z)/22:2(13Z,16Z)); enzyme: Diacylglycerol O-acyltransferase 1 (DGAT1)

Linked pathways:
Glycolysis via Dihydroxyacetone phosphate

Proteins:
Glycerol-3-phosphate acyltransferase 1, mitochondrial (GPAM, Q9HCL2); Glycerol-3-phosphate dehydrogenase [NAD(+)], cytoplasmic (GPD1, P21695); 1-acyl-sn-glycerol-3-phosphate acyltransferase alpha (AGPAT1, Q99943); Diacylglycerol O-acyltransferase 1 (DGAT1, O75907); Phosphatidate phosphatase LPIN1 (LPIN1, Q14693)

Metabolites:
Coenzyme A; DG(15:0/18:4(6Z,9Z,12Z,15Z)/0:0); Dihydroxyacetone phosphate; Docosadienoyl-CoA; Glycerol 3-phosphate; Hydrogen Ion; LPA(15:0/0:0); NAD; NADH; PA(15:0/18:4(6Z,9Z,12Z,15Z)); Pentadecanoyl-CoA; Phosphate; Stearidonoyl-CoA; TG(15:0/18:4(6Z,9Z,12Z,15Z)/22:2(13Z,16Z)); Water

References:
PMID 18238778, PMID 21873652, PMID 16214399, PMID 8944226, PMID 24549054, PMID 7772607, PMID 14702039, PMID 17974005